Sulfur Metabolism (Butanesulfonate) (SMP0443144)

Organism: Rudanella lutea DSM 19387
Category: Metabolite Pathway / Metabolic
Propagated by homology from SMP0000940

Description:
The sulfur metabolism pathway starts in three possible ways. The first is the uptake of sulfate through an active transport reaction via a sulfate transport system containing an ATP-binding protein which hydrolyses ATP. Sulfate is converted by the sulfate adenylyltransferase enzymatic complex to adenosine phosphosulfate through the addition of adenine from a molecule of ATP, along with one phosphate group. Adenosine phosphosulfate is further converted to phoaphoadenosine phosphosulfate through an ATP hydrolysis and dehydrogenation reaction by the adenylyl-sulfate kinase. Phoaphoadenosine phosphosulfate is finally dehydrogenated and converted to sulfite by phosphoadenosine phosphosulfate reductase. This reaction requires magnesium, and adenosine 3',5'-diphosphate is the bi-product. A thioredoxin is also oxidized. Sulfite can also be produced from the dehydrogenation of cyanide along with the conversion of thiosulfate to thiocyanate by the thiosulfate sulfurtransferase enzymatic complex. Sulfite next undergoes a series of reactions that lead to the production of pyruvic acid, which is a precursor for pathways such as gluconeogenesis. The first reaction in this series is the conversion of sulfite to hydrogen sulfide through hygrogenation and the deoxygenation of sulfite to form a water molecule. The reaction is catalyzed by the sulfite reductase [NADPH] flavoprotein alpha and beta components. Siroheme, 4Fe-4S, flavin mononucleotide, and FAD function as cofactors or prosthetic groups. Hydrogen sulfide next undergoes dehydrogenation in a reversible reaction to form L-Cysteine and acetic acid, via the cysteine synthase complex and the coenzyme pyridoxal 5'-phosphate. L-Cysteine is dehydrogenated and converted to 2-aminoacrylic acid (a bronsted acid) and hydrogen sulfide(which may be reused) by a larger enzymatic complex composed of cysteine synthase A/B, protein malY, cystathionine-β-lyase, and tryptophanase, along with the coenzyme pyridoxal 5'-phosphate. 2-aminoacrylic acid isomerizes to 2-iminopropanoate, which along with a water molecule and a hydrogen ion is lastly converted to pyruvic acid and ammonium in a spontaneous fashion. The second possible initial starting point for sulfur metabolism is the import of taurine(an alternate sulfur source) into the cytoplasm via the taurine ABC transporter complex. Taurine, oxoglutaric acid, and oxygen are converted to sulfite by the alpha-ketoglutarate-dependent taurine dioxygenase. Carbon dioxide, succinic acid, and aminoacetaldehyde are bi-products of this reaction. Sulfite next enters pyruvic acid synthesis as already described. The third variant of sulfur metabolism starts with the import of an alkyl sulfate, in this case 1-butanesulfonate, into the cytoplasm via an aliphatic sulfonate ABC transporter complex which hydrolyses ATP. 1-butanesulfonate is dehydrogenated and along with oxygen is converted to sulfite and betaine aldehyde by the FMNH2-dependent alkanesulfonate monooxygenase enzyme. Water and flavin mononucleotide(which is used in a subsequent reaction as a prosthetic group) are also produced. Sulfite is next converted to pyruvic acid by the process already described.